One subsystem of Path2Models BMID000000141507, a genome-scale metabolic model of Sulfolobus islandicus (strain M.16.4 / Kamchatka #3): 9 reactions and 10 genes.
The model assigns no subsystems; reactions are grouped by the KEGG pathway of their KEGG reaction, so a group may be only a fragment of its pathway. Arrows are two-way because the pipeline did not curate directions.

- H2O + 4-ammoniobutanal + NAD(+) ⇌ 2 H(+) + NADH(2-) + 4-aminobutanoate in the intracellular. 4-aminobutanal:NAD+ 1-oxidoreductase (EC 1.2.1.-, 1.2.1.19, 1.2.1.3), encoded by aldhT.
- CoA + 3-oxopropanoate + NAD(+) ⇌ NADH(2-) + CO(2) + acetyl-CoA(4-) in the intracellular. 3-Oxopropanoate:NAD+ oxidoreductase (decarboxylating, CoA-acetylating) (EC 1.2.1.-, 1.2.1.18, 1.2.1.27), encoded by M164_RS02000 or MetaCyc_GI01_415_MONOMER.
- CO(2) + acetyl-CoA(4-) + NADPH ⇌ CoA + 3-oxopropanoate + NADP(+) in the intracellular. 3-Oxopropanoate:NADP+ oxidoreductase (decarboxylating, CoA-acetylating) (EC 1.2.1.-, 1.2.1.18), encoded by M164_RS02000.
- 3-oxopropanoate + L-glutamate ⇌ beta-alanine zwitterion + 2-oxoglutarate in the intracellular. beta-alanine:2-oxoglutarate aminotransferase (EC 2.6.1.19, 2.6.1.55), encoded by M164_RS12890 or MetaCyc_GI01_2235_MONOMER.
- H2O + 3-ammoniopropanal + NAD(+) ⇌ 2 H(+) + NADH(2-) + beta-alanine zwitterion in the intracellular. 3-aminopropanal:NAD+ oxidoreductase (EC 1.2.1.-, 1.2.1.19, 1.2.1.3, 1.2.1.5, 1.2.1.8), encoded by aldhT.
- 3-oxopropanoate + L-alanine zwitterion ⇌ beta-alanine zwitterion + pyruvate in the intracellular. L-Alanine:3-oxopropanoate aminotransferase (EC 2.6.1.18), encoded by M164_RS12890.
- H(+) + 5'-S-methyl-5'-thioadenosine + spermine(4+) ⇌ spermidine(3+) + S-adenosylmethioninaminium in the intracellular. S-adenosylmethioninamine:spermidine 3-aminopropyltransferase (EC 2.5.1.16, 2.5.1.22), encoded by M164_RS06815 or MetaCyc_GI01_1416_MONOMER.
- H2O + acryloyl-CoA(4-) ⇌ 3-hydroxypropanoyl-CoA(4-) in the intracellular. 3-Hydroxypropionyl-CoA hydro-lyase (EC 4.2.1.116, 4.2.1.17), encoded by M164_RS07335 or MetaCyc_GI01_1522_MONOMER.
- H2O + 5,6-dihydrouracil ⇌ H(+) + N-carbamoyl-beta-alaninate in the intracellular. 5,6-Dihydrouracil amidohydrolase (EC 3.5.2.2), encoded by MetaCyc_GI01_601_MONOMER.

Subsystem: beta-Alanine metabolism